Generated by homology with MetaCyc database (JunGeng/Microbiota-D3): glycolysis V (Pyrococcus)
Organism: Ruminococcus sp.
6 reactions and 8 genes.

reaction | equation | compartment | EC | gene rule | PMID
fructose-bisphosphate aldolase;fructose-1,6-bisphosphate aldolase;D-fructose-1,6-bisphosphate D-glyceraldehyde-3-phosphate-lyase (glycerone-phosphate-forming);fructose bisphosphate aldolase;D-fructose 1,6-bisphosphate aldolase | beta-D-fructose 1,6-bisphosphate <=> glycerone phosphate + D-glyceraldehyde 3-phosphate | system | 4.1.2.13 | YP_007784975.1 | -
triose phosphate isomerase;D-glyceraldehyde-3-phosphate aldose-ketose-isomerase;triosephosphate isomerase;triose-phosphate isomerase | D-glyceraldehyde 3-phosphate <=> glycerone phosphate | system | 5.3.1.1 | YP_007784838.1 or YP_007784839.1 | -
2,3-bisphosphoglycerate-independent phosphoglycerate mutase;2,3-bisphosphoglycerate-dependent phosphoglycerate mutase;cofactor-independent phosphoglycerate mutase | 2-phospho-D-glycerate <=> 3-phospho-D-glycerate | system | 5.4.2.12 | YP_007784845.1 | -
enolase;phosphoglycerate enolase;phosphopyruvate hydratase | 2-phospho-D-glycerate <=> phosphoenolpyruvate + H2O | system | 4.2.1.11 | YP_007782162.1 or YP_007784616.1 | -
pyruvate kinase | ADP + phosphoenolpyruvate + H+ => ATP + pyruvate | system | 2.7.1.40 | YP_007783050.1 | -
phosphohexose isomerase;phosphoglucose isomerase;glucose-6-phosphate isomerase;Glucose-6-phosphate isomerase;glucose 6-phosphate isomerase | D-glucose-6-phosphate <=> beta-D-fructofuranose 6-phosphate | system | 5.3.1.9 | YP_007782971.1 | -